Androgen and estrogen synthesis and metabolism in Mus musculus (part 2 of 2)
Subsystem of Pre-synaptic neuron GSMM (SchroederLabWSU/ecMMU1868-TPS), a genome-scale metabolic model of Mus musculus. It holds 155 reactions and 55 genes.

- Proton + Nicotinamide Adenine Dinucleotide Phosphate - Reduced + Oxygen + 0.131597 prot_Q9JMA7 + Testosterone → Water + Nicotinamide Adenine Dinucleotide Phosphate + W Hydroxy Testosterone in the cytoplasm. Unspecific Monooxygenase, encoded by Cyp3a41a.
- Proton + Nicotinamide Adenine Dinucleotide Phosphate - Reduced + Oxygen + 3.34191 prot_Q9EQW4 + Testosterone → Water + Nicotinamide Adenine Dinucleotide Phosphate + W Hydroxy Testosterone in the cytoplasm. Unspecific Monooxygenase, encoded by Cyp3a44.
- Proton + Nicotinamide Adenine Dinucleotide Phosphate - Reduced + Oxygen + 0.357375 prot_Q2KHL4 + Testosterone → Water + Nicotinamide Adenine Dinucleotide Phosphate + W Hydroxy Testosterone in the cytoplasm. Unspecific Monooxygenase, encoded by Cyp3a16.
- Proton + Nicotinamide Adenine Dinucleotide Phosphate - Reduced + Oxygen + 0.127306 prot_Q9D816 + Testosterone → Water + Nicotinamide Adenine Dinucleotide Phosphate + W Hydroxy Testosterone in the cytoplasm. Unspecific Monooxygenase, encoded by Cyp2c55.
- Proton + Nicotinamide Adenine Dinucleotide Phosphate - Reduced + Oxygen + 0.113145 prot_A0A1B0GSV7 + Testosterone → Water + Nicotinamide Adenine Dinucleotide Phosphate + W Hydroxy Testosterone in the cytoplasm. Unspecific Monooxygenase, encoded by Cyp2e1.
- Proton + Nicotinamide Adenine Dinucleotide Phosphate - Reduced + Oxygen + 0.131155 prot_O54750 + Testosterone → Water + Nicotinamide Adenine Dinucleotide Phosphate + W Hydroxy Testosterone in the cytoplasm. Unspecific Monooxygenase, encoded by Cyp2j6.
- Estrone + Proton + Nicotinamide Adenine Dinucleotide Phosphate - Reduced + Oxygen + 0.912804 prot_standard → 2-Hydroxyestrone + Water + Nicotinamide Adenine Dinucleotide Phosphate in the cytoplasm. Quinine 3-Monooxygenase (EC 1.14.14.1), no gene assigned. KEGG R02355; MetaNetX MNXR103523.
- 2-Hydroxyestrone + S-Adenosyl-L-Methionine + 0.912804 prot_standard → 2-Methoxyestrone + S-Adenosyl-L-Homocysteine + Proton in the cytoplasm. Catechol O-Methyltransferase (EC 2.1.1.6), no gene assigned. KEGG R04762; MetaNetX MNXR103527.
- 2-Methoxyestrone + S-Adenosyl-L-Homocysteine + Proton + 0.912804 prot_standard → 2-Hydroxyestrone + S-Adenosyl-L-Methionine in the cytoplasm. Catechol O-Methyltransferase (reversible) (EC 2.1.1.6), no gene assigned. KEGG R04762; MetaNetX MNXR103527.
- 2-Hydroxyestradiol + S-Adenosyl-L-Methionine + 0.912804 prot_standard → 2-Methoxyestradiol-17Beta + S-Adenosyl-L-Homocysteine + Proton in the cytoplasm. Catechol O-Methyltransferase (EC 2.1.1.6), no gene assigned. KEGG R04764; MetaNetX MNXR103664.
- 2-Methoxyestradiol-17Beta + S-Adenosyl-L-Homocysteine + Proton + 0.912804 prot_standard → 2-Hydroxyestradiol + S-Adenosyl-L-Methionine in the cytoplasm. Catechol O-Methyltransferase (reversible) (EC 2.1.1.6), no gene assigned. KEGG R04764; MetaNetX MNXR103664.
- Estradiol + Proton + Nicotinamide Adenine Dinucleotide Phosphate - Reduced + Oxygen + 0.912804 prot_standard → Water + 4-Hydroxyestradiol + Nicotinamide Adenine Dinucleotide Phosphate in the cytoplasm. Quinine 3-Monooxygenase, no gene assigned. MetaNetX MNXR102261.
- Hydrogen Peroxide + 4-Hydroxyestradiol + 4.38697 prot_A0A0A0MQL9 → 17Beta-Estradiol-3,4-Semiquinone + 2 Water in the cytoplasm. Peroxidase (reversible), encoded by Mpo.
- 17Beta-Estradiol-3,4-Semiquinone + 2 Water + 0.544264 prot_A0A0A0MQL9 → Hydrogen Peroxide + 4-Hydroxyestradiol in the cytoplasm. Peroxidase, encoded by Mpo.
- Hydrogen Peroxide + 4-Hydroxyestradiol + 3.38198 prot_G3UXW8 → 17Beta-Estradiol-3,4-Semiquinone + 2 Water in the cytoplasm. Peroxidase (reversible), encoded by Tpo.
- 17Beta-Estradiol-3,4-Semiquinone + 2 Water + 0.542408 prot_G3UXW8 → Hydrogen Peroxide + 4-Hydroxyestradiol in the cytoplasm. Peroxidase, encoded by Tpo.
- Hydrogen Peroxide + 4-Hydroxyestradiol + 0.113441 prot_A0A0A6YXQ7 → 17Beta-Estradiol-3,4-Semiquinone + 2 Water in the cytoplasm. Peroxidase (reversible), encoded by Prdx6.
- 17Beta-Estradiol-3,4-Semiquinone + 2 Water + 0.255622 prot_A0A0A6YXQ7 → Hydrogen Peroxide + 4-Hydroxyestradiol in the cytoplasm. Peroxidase, encoded by Prdx6.
- Hydrogen Peroxide + 4-Hydroxyestradiol + 206.854 prot_A7M7R7 → 17Beta-Estradiol-3,4-Semiquinone + 2 Water in the cytoplasm. Peroxidase (reversible), encoded by Lpo.
- 17Beta-Estradiol-3,4-Semiquinone + 2 Water + 0.481518 prot_A7M7R7 → Hydrogen Peroxide + 4-Hydroxyestradiol in the cytoplasm. Peroxidase, encoded by Lpo.
- Hydrogen Peroxide + 4-Hydroxyestradiol + 7.32826 prot_Q3V1J3 → 17Beta-Estradiol-3,4-Semiquinone + 2 Water in the cytoplasm. Peroxidase (reversible), encoded by Epx.
- 17Beta-Estradiol-3,4-Semiquinone + 2 Water + 1.38863 prot_Q3V1J3 → Hydrogen Peroxide + 4-Hydroxyestradiol in the cytoplasm. Peroxidase, encoded by Epx.
- Estrone + Proton + Nicotinamide Adenine Dinucleotide Phosphate - Reduced + Oxygen + 0.912804 prot_standard → 16Alpha-Hydroxyestrone + Water + Nicotinamide Adenine Dinucleotide Phosphate in the cytoplasm. Unspecific Monooxygenase (EC 1.14.13.-, 1.14.14.1), no gene assigned. KEGG R02356; MetaNetX MNXR103638.
- Estrone [endoplasmic_reticulum] + Proton [endoplasmic_reticulum] + Nicotinamide Adenine Dinucleotide Phosphate - Reduced [endoplasmic_reticulum] + Oxygen [endoplasmic_reticulum] + 0.134418 prot_Q05A20 [cytoplasm] → 16Alpha-Hydroxyestrone [endoplasmic_reticulum] + Water [endoplasmic_reticulum] + Nicotinamide Adenine Dinucleotide Phosphate [endoplasmic_reticulum]. Unspecific Monooxygenase (EC 1.14.13.-, 1.14.14.1), encoded by Cyp1a1. KEGG R02356; MetaNetX MNXR103638.
- Estrone [endoplasmic_reticulum] + Proton [endoplasmic_reticulum] + Nicotinamide Adenine Dinucleotide Phosphate - Reduced [endoplasmic_reticulum] + Oxygen [endoplasmic_reticulum] + 1.23229 prot_D3YYZ0 [cytoplasm] → 16Alpha-Hydroxyestrone [endoplasmic_reticulum] + Water [endoplasmic_reticulum] + Nicotinamide Adenine Dinucleotide Phosphate [endoplasmic_reticulum]. Unspecific Monooxygenase (EC 1.14.13.-, 1.14.14.1), encoded by Cyp3a57. KEGG R02356; MetaNetX MNXR103638.
- Estrone [endoplasmic_reticulum] + Proton [endoplasmic_reticulum] + Nicotinamide Adenine Dinucleotide Phosphate - Reduced [endoplasmic_reticulum] + Oxygen [endoplasmic_reticulum] + 0.224103 prot_Q9JMA7 [cytoplasm] → 16Alpha-Hydroxyestrone [endoplasmic_reticulum] + Water [endoplasmic_reticulum] + Nicotinamide Adenine Dinucleotide Phosphate [endoplasmic_reticulum]. Unspecific Monooxygenase (EC 1.14.13.-, 1.14.14.1), encoded by Cyp3a41b. KEGG R02356; MetaNetX MNXR103638.
- Estrone [endoplasmic_reticulum] + Proton [endoplasmic_reticulum] + Nicotinamide Adenine Dinucleotide Phosphate - Reduced [endoplasmic_reticulum] + Oxygen [endoplasmic_reticulum] + 0.127608 prot_P56655 [cytoplasm] → 16Alpha-Hydroxyestrone [endoplasmic_reticulum] + Water [endoplasmic_reticulum] + Nicotinamide Adenine Dinucleotide Phosphate [endoplasmic_reticulum]. Unspecific Monooxygenase (EC 1.14.13.-, 1.14.14.1), encoded by Cyp2c38. KEGG R02356; MetaNetX MNXR103638.
- Estrone [endoplasmic_reticulum] + Proton [endoplasmic_reticulum] + Nicotinamide Adenine Dinucleotide Phosphate - Reduced [endoplasmic_reticulum] + Oxygen [endoplasmic_reticulum] + 0.126443 prot_Q64458 [cytoplasm] → 16Alpha-Hydroxyestrone [endoplasmic_reticulum] + Water [endoplasmic_reticulum] + Nicotinamide Adenine Dinucleotide Phosphate [endoplasmic_reticulum]. Unspecific Monooxygenase (EC 1.14.13.-, 1.14.14.1), encoded by Cyp2c29. KEGG R02356; MetaNetX MNXR103638.
- Estrone [endoplasmic_reticulum] + Proton [endoplasmic_reticulum] + Nicotinamide Adenine Dinucleotide Phosphate - Reduced [endoplasmic_reticulum] + Oxygen [endoplasmic_reticulum] + 0.126695 prot_P56656 [cytoplasm] → 16Alpha-Hydroxyestrone [endoplasmic_reticulum] + Water [endoplasmic_reticulum] + Nicotinamide Adenine Dinucleotide Phosphate [endoplasmic_reticulum]. Unspecific Monooxygenase (EC 1.14.13.-, 1.14.14.1), encoded by Cyp2c39. KEGG R02356; MetaNetX MNXR103638.
- Estrone [endoplasmic_reticulum] + Proton [endoplasmic_reticulum] + Nicotinamide Adenine Dinucleotide Phosphate - Reduced [endoplasmic_reticulum] + Oxygen [endoplasmic_reticulum] + 10.2836 prot_Q91W87 [cytoplasm] → 16Alpha-Hydroxyestrone [endoplasmic_reticulum] + Water [endoplasmic_reticulum] + Nicotinamide Adenine Dinucleotide Phosphate [endoplasmic_reticulum]. Unspecific Monooxygenase (EC 1.14.13.-, 1.14.14.1), encoded by Cyp2d22. KEGG R02356; MetaNetX MNXR103638.
- Estrone [endoplasmic_reticulum] + Proton [endoplasmic_reticulum] + Nicotinamide Adenine Dinucleotide Phosphate - Reduced [endoplasmic_reticulum] + Oxygen [endoplasmic_reticulum] + 0.128863 prot_P15392 [cytoplasm] → 16Alpha-Hydroxyestrone [endoplasmic_reticulum] + Water [endoplasmic_reticulum] + Nicotinamide Adenine Dinucleotide Phosphate [endoplasmic_reticulum]. Unspecific Monooxygenase (EC 1.14.13.-, 1.14.14.1), encoded by Cyp2a4. KEGG R02356; MetaNetX MNXR103638.
- Estrone [endoplasmic_reticulum] + Proton [endoplasmic_reticulum] + Nicotinamide Adenine Dinucleotide Phosphate - Reduced [endoplasmic_reticulum] + Oxygen [endoplasmic_reticulum] + 0.0342229 prot_F7B9W9 [cytoplasm] → 16Alpha-Hydroxyestrone [endoplasmic_reticulum] + Water [endoplasmic_reticulum] + Nicotinamide Adenine Dinucleotide Phosphate [endoplasmic_reticulum]. Unspecific Monooxygenase (EC 1.14.13.-, 1.14.14.1), encoded by Cyp2a5. KEGG R02356; MetaNetX MNXR103638.
- Estrone [endoplasmic_reticulum] + Proton [endoplasmic_reticulum] + Nicotinamide Adenine Dinucleotide Phosphate - Reduced [endoplasmic_reticulum] + Oxygen [endoplasmic_reticulum] + 0.402731 prot_C3UPC8 [cytoplasm] → 16Alpha-Hydroxyestrone [endoplasmic_reticulum] + Water [endoplasmic_reticulum] + Nicotinamide Adenine Dinucleotide Phosphate [endoplasmic_reticulum]. Unspecific Monooxygenase (EC 1.14.13.-, 1.14.14.1), encoded by Cyp19a1. KEGG R02356; MetaNetX MNXR103638.
- Estrone [endoplasmic_reticulum] + Proton [endoplasmic_reticulum] + Nicotinamide Adenine Dinucleotide Phosphate - Reduced [endoplasmic_reticulum] + Oxygen [endoplasmic_reticulum] + 288.067 prot_D6RJ25 [cytoplasm] → 16Alpha-Hydroxyestrone [endoplasmic_reticulum] + Water [endoplasmic_reticulum] + Nicotinamide Adenine Dinucleotide Phosphate [endoplasmic_reticulum]. Unspecific Monooxygenase (EC 1.14.13.-, 1.14.14.1), encoded by Cyp2c66. KEGG R02356; MetaNetX MNXR103638.
- Estrone [endoplasmic_reticulum] + Proton [endoplasmic_reticulum] + Nicotinamide Adenine Dinucleotide Phosphate - Reduced [endoplasmic_reticulum] + Oxygen [endoplasmic_reticulum] + 0.132044 prot_B6VGH4 [cytoplasm] → 16Alpha-Hydroxyestrone [endoplasmic_reticulum] + Water [endoplasmic_reticulum] + Nicotinamide Adenine Dinucleotide Phosphate [endoplasmic_reticulum]. Unspecific Monooxygenase (EC 1.14.13.-, 1.14.14.1), encoded by Cyp1a2. KEGG R02356; MetaNetX MNXR103638.
- Estrone [endoplasmic_reticulum] + Proton [endoplasmic_reticulum] + Nicotinamide Adenine Dinucleotide Phosphate - Reduced [endoplasmic_reticulum] + Oxygen [endoplasmic_reticulum] + 0.127567 prot_Q148B1 [cytoplasm] → 16Alpha-Hydroxyestrone [endoplasmic_reticulum] + Water [endoplasmic_reticulum] + Nicotinamide Adenine Dinucleotide Phosphate [endoplasmic_reticulum]. Unspecific Monooxygenase (EC 1.14.13.-, 1.14.14.1), encoded by Cyp2c65. KEGG R02356; MetaNetX MNXR103638.
- Estrone [endoplasmic_reticulum] + Proton [endoplasmic_reticulum] + Nicotinamide Adenine Dinucleotide Phosphate - Reduced [endoplasmic_reticulum] + Oxygen [endoplasmic_reticulum] + 2.47307 prot_Q3TNA0 [cytoplasm] → 16Alpha-Hydroxyestrone [endoplasmic_reticulum] + Water [endoplasmic_reticulum] + Nicotinamide Adenine Dinucleotide Phosphate [endoplasmic_reticulum]. Unspecific Monooxygenase (EC 1.14.13.-, 1.14.14.1), encoded by Cyp4b1. KEGG R02356; MetaNetX MNXR103638.
- Estrone [endoplasmic_reticulum] + Proton [endoplasmic_reticulum] + Nicotinamide Adenine Dinucleotide Phosphate - Reduced [endoplasmic_reticulum] + Oxygen [endoplasmic_reticulum] + 0.129071 prot_G3X8Q9 [cytoplasm] → 16Alpha-Hydroxyestrone [endoplasmic_reticulum] + Water [endoplasmic_reticulum] + Nicotinamide Adenine Dinucleotide Phosphate [endoplasmic_reticulum]. Unspecific Monooxygenase (EC 1.14.13.-, 1.14.14.1), encoded by Cyp2b10. KEGG R02356; MetaNetX MNXR103638.
- Estrone [endoplasmic_reticulum] + Proton [endoplasmic_reticulum] + Nicotinamide Adenine Dinucleotide Phosphate - Reduced [endoplasmic_reticulum] + Oxygen [endoplasmic_reticulum] + 0.131597 prot_Q9JMA7 [cytoplasm] → 16Alpha-Hydroxyestrone [endoplasmic_reticulum] + Water [endoplasmic_reticulum] + Nicotinamide Adenine Dinucleotide Phosphate [endoplasmic_reticulum]. Unspecific Monooxygenase (EC 1.14.13.-, 1.14.14.1), encoded by Cyp3a41a. KEGG R02356; MetaNetX MNXR103638.
- Estrone [endoplasmic_reticulum] + Proton [endoplasmic_reticulum] + Nicotinamide Adenine Dinucleotide Phosphate - Reduced [endoplasmic_reticulum] + Oxygen [endoplasmic_reticulum] + 19.4852 prot_P33267 [cytoplasm] → 16Alpha-Hydroxyestrone [endoplasmic_reticulum] + Water [endoplasmic_reticulum] + Nicotinamide Adenine Dinucleotide Phosphate [endoplasmic_reticulum]. Unspecific Monooxygenase (EC 1.14.13.-, 1.14.14.1), encoded by Cyp2f2. KEGG R02356; MetaNetX MNXR103638.
- Estrone [endoplasmic_reticulum] + Proton [endoplasmic_reticulum] + Nicotinamide Adenine Dinucleotide Phosphate - Reduced [endoplasmic_reticulum] + Oxygen [endoplasmic_reticulum] + 0.127306 prot_Q9D816 [cytoplasm] → 16Alpha-Hydroxyestrone [endoplasmic_reticulum] + Water [endoplasmic_reticulum] + Nicotinamide Adenine Dinucleotide Phosphate [endoplasmic_reticulum]. Unspecific Monooxygenase (EC 1.14.13.-, 1.14.14.1), encoded by Cyp2c55. KEGG R02356; MetaNetX MNXR103638.
- Estrone [endoplasmic_reticulum] + Proton [endoplasmic_reticulum] + Nicotinamide Adenine Dinucleotide Phosphate - Reduced [endoplasmic_reticulum] + Oxygen [endoplasmic_reticulum] + 0.131155 prot_O54750 [cytoplasm] → 16Alpha-Hydroxyestrone [endoplasmic_reticulum] + Water [endoplasmic_reticulum] + Nicotinamide Adenine Dinucleotide Phosphate [endoplasmic_reticulum]. Unspecific Monooxygenase (EC 1.14.13.-, 1.14.14.1), encoded by Cyp2j6. KEGG R02356; MetaNetX MNXR103638.
- Estrone [endoplasmic_reticulum] + Proton [endoplasmic_reticulum] + Nicotinamide Adenine Dinucleotide Phosphate - Reduced [endoplasmic_reticulum] + Oxygen [endoplasmic_reticulum] + 49.3137 prot_Q8VCA4 [cytoplasm] → 16Alpha-Hydroxyestrone [endoplasmic_reticulum] + Water [endoplasmic_reticulum] + Nicotinamide Adenine Dinucleotide Phosphate [endoplasmic_reticulum]. Unspecific Monooxygenase (EC 1.14.13.-, 1.14.14.1), encoded by Cyp4f15. KEGG R02356; MetaNetX MNXR103638.
- Estrone [endoplasmic_reticulum] + Proton [endoplasmic_reticulum] + Nicotinamide Adenine Dinucleotide Phosphate - Reduced [endoplasmic_reticulum] + Oxygen [endoplasmic_reticulum] + 217.043 prot_Q8BRY0 [cytoplasm] → 16Alpha-Hydroxyestrone [endoplasmic_reticulum] + Water [endoplasmic_reticulum] + Nicotinamide Adenine Dinucleotide Phosphate [endoplasmic_reticulum]. Unspecific Monooxygenase (EC 1.14.13.-, 1.14.14.1), encoded by Cyp1b1. KEGG R02356; MetaNetX MNXR103638.
- Estrone [endoplasmic_reticulum] + Proton [endoplasmic_reticulum] + Nicotinamide Adenine Dinucleotide Phosphate - Reduced [endoplasmic_reticulum] + Oxygen [endoplasmic_reticulum] + 5.96299 prot_Q6A152 [cytoplasm] → 16Alpha-Hydroxyestrone [endoplasmic_reticulum] + Water [endoplasmic_reticulum] + Nicotinamide Adenine Dinucleotide Phosphate [endoplasmic_reticulum]. Unspecific Monooxygenase (EC 1.14.13.-, 1.14.14.1), encoded by Cyp4x1. KEGG R02356; MetaNetX MNXR103638.
- Estrone [endoplasmic_reticulum] + Proton [endoplasmic_reticulum] + Nicotinamide Adenine Dinucleotide Phosphate - Reduced [endoplasmic_reticulum] + Oxygen [endoplasmic_reticulum] + 0.113145 prot_A0A1B0GSV7 [cytoplasm] → 16Alpha-Hydroxyestrone [endoplasmic_reticulum] + Water [endoplasmic_reticulum] + Nicotinamide Adenine Dinucleotide Phosphate [endoplasmic_reticulum]. Unspecific Monooxygenase (EC 1.14.13.-, 1.14.14.1), encoded by Cyp2e1. KEGG R02356; MetaNetX MNXR103638.
- Estrone [endoplasmic_reticulum] + Proton [endoplasmic_reticulum] + Nicotinamide Adenine Dinucleotide Phosphate - Reduced [endoplasmic_reticulum] + Oxygen [endoplasmic_reticulum] + 0.112999 prot_D3Z7F1 [cytoplasm] → 16Alpha-Hydroxyestrone [endoplasmic_reticulum] + Water [endoplasmic_reticulum] + Nicotinamide Adenine Dinucleotide Phosphate [endoplasmic_reticulum]. Unspecific Monooxygenase (EC 1.14.13.-, 1.14.14.1), encoded by Cyp2s1. KEGG R02356; MetaNetX MNXR103638.
- Estrone [endoplasmic_reticulum] + Proton [endoplasmic_reticulum] + Nicotinamide Adenine Dinucleotide Phosphate - Reduced [endoplasmic_reticulum] + Oxygen [endoplasmic_reticulum] + 9.03573 prot_B2RY43 [cytoplasm] → 16Alpha-Hydroxyestrone [endoplasmic_reticulum] + Water [endoplasmic_reticulum] + Nicotinamide Adenine Dinucleotide Phosphate [endoplasmic_reticulum]. Unspecific Monooxygenase (EC 1.14.13.-, 1.14.14.1), encoded by Cyp4f40. KEGG R02356; MetaNetX MNXR103638.
- Estrone [endoplasmic_reticulum] + Proton [endoplasmic_reticulum] + Nicotinamide Adenine Dinucleotide Phosphate - Reduced [endoplasmic_reticulum] + Oxygen [endoplasmic_reticulum] + 0.236854 prot_A0A3Q4EC89 [cytoplasm] → 16Alpha-Hydroxyestrone [endoplasmic_reticulum] + Water [endoplasmic_reticulum] + Nicotinamide Adenine Dinucleotide Phosphate [endoplasmic_reticulum]. Unspecific Monooxygenase (EC 1.14.13.-, 1.14.14.1), encoded by Cyp4f14. KEGG R02356; MetaNetX MNXR103638.
- Estrone [endoplasmic_reticulum] + Proton [endoplasmic_reticulum] + Nicotinamide Adenine Dinucleotide Phosphate - Reduced [endoplasmic_reticulum] + Oxygen [endoplasmic_reticulum] + 0.13059 prot_D3Z707 [cytoplasm] → 16Alpha-Hydroxyestrone [endoplasmic_reticulum] + Water [endoplasmic_reticulum] + Nicotinamide Adenine Dinucleotide Phosphate [endoplasmic_reticulum]. Unspecific Monooxygenase (EC 1.14.13.-, 1.14.14.1), encoded by Cyp3a25. KEGG R02356; MetaNetX MNXR103638.
- Estrone [endoplasmic_reticulum] + Proton [endoplasmic_reticulum] + Nicotinamide Adenine Dinucleotide Phosphate - Reduced [endoplasmic_reticulum] + Oxygen [endoplasmic_reticulum] + 0.526455 prot_Q3UW87 [cytoplasm] → 16Alpha-Hydroxyestrone [endoplasmic_reticulum] + Water [endoplasmic_reticulum] + Nicotinamide Adenine Dinucleotide Phosphate [endoplasmic_reticulum]. Unspecific Monooxygenase (EC 1.14.13.-, 1.14.14.1), encoded by Cyp3a13. KEGG R02356; MetaNetX MNXR103638.
- Estrone [endoplasmic_reticulum] + Proton [endoplasmic_reticulum] + Nicotinamide Adenine Dinucleotide Phosphate - Reduced [endoplasmic_reticulum] + Oxygen [endoplasmic_reticulum] + 0.357375 prot_Q2KHL4 [cytoplasm] → 16Alpha-Hydroxyestrone [endoplasmic_reticulum] + Water [endoplasmic_reticulum] + Nicotinamide Adenine Dinucleotide Phosphate [endoplasmic_reticulum]. Unspecific Monooxygenase (EC 1.14.13.-, 1.14.14.1), encoded by Cyp3a16. KEGG R02356; MetaNetX MNXR103638.
- Estrone [endoplasmic_reticulum] + Proton [endoplasmic_reticulum] + Nicotinamide Adenine Dinucleotide Phosphate - Reduced [endoplasmic_reticulum] + Oxygen [endoplasmic_reticulum] + 3.34191 prot_Q9EQW4 [cytoplasm] → 16Alpha-Hydroxyestrone [endoplasmic_reticulum] + Water [endoplasmic_reticulum] + Nicotinamide Adenine Dinucleotide Phosphate [endoplasmic_reticulum]. Unspecific Monooxygenase (EC 1.14.13.-, 1.14.14.1), encoded by Cyp3a44. KEGG R02356; MetaNetX MNXR103638.
- Estrone [endoplasmic_reticulum] + Proton [endoplasmic_reticulum] + Nicotinamide Adenine Dinucleotide Phosphate - Reduced [endoplasmic_reticulum] + Oxygen [endoplasmic_reticulum] + 0.304686 prot_Q3UEN8 [cytoplasm] → 16Alpha-Hydroxyestrone [endoplasmic_reticulum] + Water [endoplasmic_reticulum] + Nicotinamide Adenine Dinucleotide Phosphate [endoplasmic_reticulum]. Unspecific Monooxygenase (EC 1.14.13.-, 1.14.14.1), encoded by Cyp3a11. KEGG R02356; MetaNetX MNXR103638.
- Estrone [endoplasmic_reticulum] + Proton [endoplasmic_reticulum] + Nicotinamide Adenine Dinucleotide Phosphate - Reduced [endoplasmic_reticulum] + Oxygen [endoplasmic_reticulum] + 0.228801 prot_A0A0G2JE14 [cytoplasm] → 16Alpha-Hydroxyestrone [endoplasmic_reticulum] + Water [endoplasmic_reticulum] + Nicotinamide Adenine Dinucleotide Phosphate [endoplasmic_reticulum]. Unspecific Monooxygenase (EC 1.14.13.-, 1.14.14.1), encoded by Cyp3a59. KEGG R02356; MetaNetX MNXR103638.
- Estradiol + Proton + Nicotinamide Adenine Dinucleotide Phosphate - Reduced + Oxygen + 0.912804 prot_standard → 2-Hydroxyestradiol + Water + Nicotinamide Adenine Dinucleotide Phosphate in the cytoplasm. Unspecific Monooxygenase (EC 1.14.14.1), no gene assigned. KEGG R03090; MetaNetX MNXR103767.
- 17Beta-Estradiol-3,4-Semiquinone [lysosome] + 2 Water [lysosome] + 0.544264 prot_A0A0A0MQL9 [cytoplasm] → Hydrogen Peroxide [lysosome] + 4-Hydroxyestradiol [lysosome]. Peroxidase, encoded by Mpo.
- Hydrogen Peroxide [lysosome] + 4-Hydroxyestradiol [lysosome] + 4.38697 prot_A0A0A0MQL9 [cytoplasm] → 17Beta-Estradiol-3,4-Semiquinone [lysosome] + 2 Water [lysosome]. Peroxidase (reversible), encoded by Mpo.
- 17Beta-Estradiol-3,4-Semiquinone [lysosome] + 2 Water [lysosome] + 0.542408 prot_G3UXW8 [cytoplasm] → Hydrogen Peroxide [lysosome] + 4-Hydroxyestradiol [lysosome]. Peroxidase, encoded by Tpo.
- Hydrogen Peroxide [lysosome] + 4-Hydroxyestradiol [lysosome] + 3.38198 prot_G3UXW8 [cytoplasm] → 17Beta-Estradiol-3,4-Semiquinone [lysosome] + 2 Water [lysosome]. Peroxidase (reversible), encoded by Tpo.
- 17Beta-Estradiol-3,4-Semiquinone [lysosome] + 2 Water [lysosome] + 0.255622 prot_A0A0A6YXQ7 [cytoplasm] → Hydrogen Peroxide [lysosome] + 4-Hydroxyestradiol [lysosome]. Peroxidase, encoded by Prdx6.
- Hydrogen Peroxide [lysosome] + 4-Hydroxyestradiol [lysosome] + 0.113441 prot_A0A0A6YXQ7 [cytoplasm] → 17Beta-Estradiol-3,4-Semiquinone [lysosome] + 2 Water [lysosome]. Peroxidase (reversible), encoded by Prdx6.
- 17Beta-Estradiol-3,4-Semiquinone [lysosome] + 2 Water [lysosome] + 0.481518 prot_A7M7R7 [cytoplasm] → Hydrogen Peroxide [lysosome] + 4-Hydroxyestradiol [lysosome]. Peroxidase, encoded by Lpo.
- Hydrogen Peroxide [lysosome] + 4-Hydroxyestradiol [lysosome] + 206.854 prot_A7M7R7 [cytoplasm] → 17Beta-Estradiol-3,4-Semiquinone [lysosome] + 2 Water [lysosome]. Peroxidase (reversible), encoded by Lpo.
- 17Beta-Estradiol-3,4-Semiquinone [lysosome] + 2 Water [lysosome] + 1.38863 prot_Q3V1J3 [cytoplasm] → Hydrogen Peroxide [lysosome] + 4-Hydroxyestradiol [lysosome]. Peroxidase, encoded by Epx.
- Hydrogen Peroxide [lysosome] + 4-Hydroxyestradiol [lysosome] + 7.32826 prot_Q3V1J3 [cytoplasm] → 17Beta-Estradiol-3,4-Semiquinone [lysosome] + 2 Water [lysosome]. Peroxidase (reversible), encoded by Epx.